# De Novo Triacylglycerol Biosynthesis TG(18:1(11Z)/18:1(9Z)/20:2(11Z,14Z)) (SMP0066127, PW067137)

Organism: Mus musculus
Category: Metabolic

## Summary
A triglyceride (TG, triacylglycerol, TAG, or triacylglyceride) is an ester derived from glycerol and three fatty acids. Triglycerides are the main constituents of body fat in humans and other animals, as well as vegetable fat. They are also present in the blood to enable the bidirectional transference of adipose fat and blood glucose from the liver, and are a major component of human skin oils (Wikipedia). De novo biosynthesis of triglycerides is also known as the phosphatidic acid pathway, and it is mainly associated with the liver and adipose tissue. All membrane-localized enzymes are coloured dark green in the image. First, dihydroxyacetone phosphate (or glycerone phosphate) from glycolysis is used by the cytosolic enzyme glycerol-3-phosphate dehydrogenase [NAD(+)] to synthesize sn-glycerol 3-phosphate. Second, the mitochondrial outer membrane enzyme glycerol-3-phosphate acyltransferase esterifies an acyl-group to the sn-1 position of sn-glycerol 3-phosphate to form 1-acyl-sn-glycerol 3-phosphate (lysophosphatidic acid or LPA). The next three steps are localized to the endoplasmic reticulum membrane. The enzyme 1-acyl-sn-glycerol-3-phosphate acyltransferase converts LPA into phosphatidic acid (1,2-diacyl-sn-glycerol 3-phosphate) by esterifying an acyl-group to the sn-2 position of the glycerol backbone. Next, magnesium-dependent phosphatidate phosphatase catalyzes the conversion of phosphatidic acid into diacylglycerol. Last, the enzyme diacylglycerol O-acyltransferase synthesizes triacylglycerol from diacylglycerol and a fatty acyl-CoA.

## Reactions and transport
1. NADH + Dihydroxyacetone phosphate + Hydrogen Ion => NAD + Glycerol 3-phosphate; enzyme: Glycerol-3-phosphate dehydrogenase [NAD(+)], cytoplasmic (Gpd1)
2. Glycerol 3-phosphate + cis-Vaccenoyl-CoA => Coenzyme A + LPA(18:1(11Z)/0:0); enzyme: Glycerol-3-phosphate acyltransferase 1, mitochondrial (Gpam)
3. Transport: LPA(18:1(11Z)/0:0) [Mitochondrial Outer Membrane] => LPA(18:1(11Z)/0:0) [Endoplasmic Reticulum Membrane]
4. Oleoyl-CoA + LPA(18:1(11Z)/0:0) => Coenzyme A + PA(18:1(11Z)/18:1(9Z)); enzyme: 1-acyl-sn-glycerol-3-phosphate acyltransferase beta (Agpat2)
5. Water + PA(18:1(11Z)/18:1(9Z)) => DG(18:1(11Z)/18:1(9Z)/0:0) + Phosphate; enzyme: Phosphatidate phosphatase LPIN1 (Lpin1)
6. DG(18:1(11Z)/18:1(9Z)/0:0) + Eicosadienoyl-CoA => Coenzyme A + TG(18:1(11Z)/18:1(9Z)/20:2(11Z,14Z)); enzyme: Diacylglycerol O-acyltransferase 1 (Dgat1)

## Linked pathways
Glycolysis via Dihydroxyacetone phosphate

## Proteins
Diacylglycerol O-acyltransferase 1 (Dgat1, Q9Z2A7); Glycerol-3-phosphate acyltransferase 1, mitochondrial (Gpam, Q61586); Phosphatidate phosphatase LPIN1 (Lpin1, Q91ZP3); 1-acyl-sn-glycerol-3-phosphate acyltransferase beta (Agpat2, Q8K3K7); Glycerol-3-phosphate dehydrogenase [NAD(+)], cytoplasmic (Gpd1, P13707)

## Metabolites
Coenzyme A; DG(18:1(11Z)/18:1(9Z)/0:0); Dihydroxyacetone phosphate; Eicosadienoyl-CoA; Glycerol 3-phosphate; Hydrogen Ion; LPA(18:1(11Z)/0:0); NAD; NADH; Oleoyl-CoA; PA(18:1(11Z)/18:1(9Z)); Phosphate; TG(18:1(11Z)/18:1(9Z)/20:2(11Z,14Z)); Water; cis-Vaccenoyl-CoA